oleate biosynthesis IV (anaerobic) in Enterococcus faecalis V583
Subsystem of Generated by homology with MetaCyc database (JunGeng/Microbiota-D3), a genome-scale metabolic model of Enterococcus faecalis V583. It holds 3 reactions and 1 gene.

1. (7Z)-3-oxo-hexadec-7-enoyl-[acp] reductase (RXN-16622), EC 1.1.1.100
   7Z-3-oxo-hexadec-7-enoyl-ACPs + NADPH + H+ -> 3R-7Z-3-hydroxy-hexadec-7-enoyl-ACPs + NADP+  (system)
   Genes: NP_816501.1

2. (9Z)-3-oxo-octadec-9-enoyl-[acp] reductase (RXN-16626), EC 1.1.1.100
   9Z-3-oxo-octadec-9-enoyl-ACPs + NADPH + H+ -> 3R-9Z-3-hydroxy-octadec-9-enoyl-ACPs + NADP+  (system)
   Genes: NP_816501.1

3. (5Z)-3-oxo-tetradec-5-enoyl-[acyl-carrier-protein] reductase (RXN-16616), EC 1.1.1.100
   5Z-3-oxo-tetradec-5-enoyl-ACPs + NADPH + H+ -> 3R-5Z-3-hydroxy-tetradec-5-enoyl-ACPs + NADP+  (system)
   Genes: NP_816501.1